Cardiolipin Biosynthesis CL(8:0/11:0/18:0/i-20:0) (SMP0226804)

Organism: Homo sapiens
Category: Metabolite Pathway / Metabolic

Description
Cardiolipin (CL) is an important component of the inner mitochondrial membrane where it constitutes about 20% of the total lipid composition. It is essential for the optimal function of numerous enzymes that are involved in mitochondrial energy metabolism (Wikipedia). Cardiolipin biosynthesis occurs mainly in the mitochondria, but there also exists an alternative synthesis route for CDP-diacylglycerol that takes place in the endoplasmic reticulum. This second route may supplement this pathway. All membrane-localized enzymes are coloured dark green in the image. First, dihydroxyacetone phosphate (or glycerone phosphate) from glycolysis is used by the cytosolic enzyme glycerol-3-phosphate dehydrogenase [NAD(+)] to synthesize sn-glycerol 3-phosphate. Second, the mitochondrial outer membrane enzyme glycerol-3-phosphate acyltransferase esterifies an acyl-group to the sn-1 position of sn-glycerol 3-phosphate to form 1-acyl-sn-glycerol 3-phosphate (lysophosphatidic acid or LPA). Third, the enzyme 1-acyl-sn-glycerol-3-phosphate acyltransferase converts LPA into phosphatidic acid (PA or 1,2-diacyl-sn-glycerol 3-phosphate) by esterifying an acyl-group to the sn-2 position of the glycerol backbone. PA is then transferred to the inner mitochondrial membrane to continue cardiolipin synthesis. Fourth, magnesium-dependent phosphatidate cytidylyltransferase catalyzes the conversion of PA into CDP-diacylglycerol. Fifth, CDP-diacylglycerol--glycerol-3-phosphate 3-phosphatidyltransferase synthesizes phosphatidylglycerophosphate (PGP). Sixth, phosphatidylglycerophosphatase and protein-tyrosine phosphatase dephosphorylates PGP to form phosphatidylglycerol (PG). Last, cardiolipin synthase catalyzes the synthesis of cardiolipin by transferring a phosphatidyl group from a second CDP-diacylglycerol to PG. It requires a divalent metal cation cofactor.

References
PMID 16678169, PMID 21173190, PMID 22409430, PMID 18238778, PMID 16460752, PMID 24549054, PMID 7772607, PMID 14702039, PMID 17974005